Pentose phosphate pathway in Helicobacter pylori 26695
Subsystem of Helicobacter_pylori_26695_SEED_model (dengxiao01/model_contorl), a genome-scale metabolic model of Helicobacter pylori 26695. It holds 11 reactions and 10 genes.
The model file names no subsystems; reactions are grouped by the subsystem or pathway that their identifiers have in BiGG, VMH, KEGG or MetaCyc, so a group may be only a fragment of its pathway.

- beta-D-fructose 6-phosphate + D-erythrose 4-phosphate ⇌ D-sedoheptulose 7-phosphate + D-glyceraldehyde 3-phosphate in the cytoplasm. mnxr112107c3 (EC 2.2.1.2), encoded by peg.1482.
- alpha-D-ribose 5-phosphate + D-xylulose 5-phosphate ⇌ 2 H(+) + D-sedoheptulose 7-phosphate + D-glyceraldehyde 3-phosphate in the cytoplasm. mnxr152015c3 (EC 2.2.1.1), encoded by peg.1075.
- pyruvate + D-glyceraldehyde 3-phosphate ⇌ 2-dehydro-3-deoxy-6-phospho-D-gluconate in the cytoplasm. mnxr153444c3 (EC 4.1.2.-, 4.1.2.14, 4.1.2.55), encoded by peg.1086.
- D-erythrose 4-phosphate + dihydroxyacetone phosphate ⇌ sedoheptulose 1,7-bisphosphate in the cytoplasm. mnxr146784c3 (EC 4.1.2.-, 4.1.2.13), encoded by peg.173.
- 6-phospho-D-glucono-1,5-lactone + H2O ⇌ H(+) + 6-phospho-D-gluconate in the cytoplasm. mnxr188641c3 (EC 3.1.1.31), encoded by peg.1089.
- 6-phospho-D-gluconate → 2-dehydro-3-deoxy-6-phospho-D-gluconate + H2O in the cytoplasm. mnxr97898c3 (EC 4.2.1.12), encoded by peg.1087.
- alpha-D-ribose 5-phosphate ⇌ D-ribulose 5-phosphate + 2 H(+) in the cytoplasm. mnxr189850c3 (EC 5.3.1.6), encoded by peg.567.
- D-ribulose 5-phosphate ⇌ D-xylulose 5-phosphate in the cytoplasm. mnxr104083c3 (EC 5.1.3.1), encoded by peg.1373.
- 6-phospho-D-glucono-1,5-lactone + H(+) + NADPH ⇌ beta-D-glucose 6-phosphate + NADP(+) in the cytoplasm. mnxr191105c3 (EC 1.1.1.363, 1.1.1.49), encoded by peg.1088.
- beta-D-glucose 6-phosphate ⇌ D-glucose 6-phosphate in the cytoplasm. mnxr191107c3 (EC 5.1.3.15, 5.3.1.9), encoded by peg.1153.
- 6-phospho-D-glucono-1,5-lactone + H(+) + NADPH ⇌ D-glucose 6-phosphate + NADP(+) in the cytoplasm. mnxr192434c3 (EC 1.1.1.363, 1.1.1.47, 1.1.1.49), encoded by peg.1088.

Genes: peg.1373, peg.1482, peg.173, peg.1075, peg.1086, peg.1089, peg.567, peg.1088, peg.1153, peg.1087